A KEGG organism pathway
Organism: Actinoplanes sichuanensis (Prokaryotes > Bacteria > Actinomycetota > Actinoplanes)
Genes are placed on KEGG's reference pathway by orthology. The organism may not use every step.

Reaction sequence 1 (genes listed for only part of it):
(1) p-Xylene => 4-Methylbenzyl alcohol. Reaction R05288. No gene is listed for this step.
(2) 4-Methylbenzyl alcohol => p-Tolualdehyde. 4-Methylbenzyl alcohol + NAD+ <=> p-Tolualdehyde + NADH + H+ (R05282, EC 1.1.1.90). Catalysed by aryl-alcohol dehydrogenase: Q0Z83_024230, Q0Z83_035590, Q0Z83_053210.
(3) p-Tolualdehyde => Toluate. p-Tolualdehyde + NADP+ + H2O <=> Toluate + NADPH + H+ (R05289, EC 1.2.1.28). Catalysed by benzaldehyde dehydrogenase (NAD): Q0Z83_035600.
(4) New starting compound: o-Xylene => 2-Methylbenzyl alcohol. Reaction R05442. No gene is listed for this step.
(5) 2-Methylbenzyl alcohol => 2-Methylbenzaldehyde. 2-Methylbenzyl alcohol + NAD+ <=> 2-Methylbenzaldehyde + NADH + H+ (R05348, EC 1.1.1.90). Catalysed by aryl-alcohol dehydrogenase: Q0Z83_024230, Q0Z83_035590, Q0Z83_053210.
(6) 2-Methylbenzaldehyde => o-Toluate. 2-Methylbenzaldehyde + NADP+ + H2O <=> o-Toluate + NADPH + H+ (R05663, EC 1.2.1.28). Catalysed by benzaldehyde dehydrogenase (NAD): Q0Z83_035600.
(7) New starting compound: m-Xylene => 3-Methylbenzyl alcohol. Reaction R05443. No gene is listed for this step.
(8) 3-Methylbenzyl alcohol => 3-Methylbenzaldehyde. 3-Methylbenzyl alcohol + NAD+ <=> 3-Methylbenzaldehyde + NADH + H+ (R05347, EC 1.1.1.90). Catalysed by aryl-alcohol dehydrogenase: Q0Z83_024230, Q0Z83_035590, Q0Z83_053210.
(9) 3-Methylbenzaldehyde => m-Methylbenzoate. 3-Methylbenzaldehyde + NADP+ + H2O <=> m-Methylbenzoate + NADPH + H+ (R05664, EC 1.2.1.28). Catalysed by benzaldehyde dehydrogenase (NAD): Q0Z83_035600.

Reaction sequence 2 (genes listed for only part of it):
(1) Toluene => Benzyl alcohol. Reaction R02550. No gene is listed for this step.
(2) Benzyl alcohol => Benzaldehyde. Benzyl alcohol + NAD+ <=> Benzaldehyde + NADH + H+ (R01763, EC 1.1.1.90). Catalysed by aryl-alcohol dehydrogenase: Q0Z83_024230, Q0Z83_035590, Q0Z83_053210.
(3) Benzaldehyde => Benzoate. Benzaldehyde + NAD+ + H2O <=> Benzoate + NADH + H+ (R01419, EC 1.2.1.28). Catalysed by benzaldehyde dehydrogenase (NAD): Q0Z83_035600.

Further reactions:
  2-Hydroxymuconate semialdehyde => 2-Hydroxymuconate. 2-Hydroxymuconate semialdehyde + NAD+ + H2O <=> 2-Hydroxymuconate + NADH + H+ (R02762, EC 1.2.1.85). Catalysed by aminomuconate-semialdehyde/2-hydroxymuconate-6-semialdehyde dehydrogenase: Q0Z83_068140.
  2-Hydroxymuconate <=> gamma-Oxalocrotonate (R03966, EC 5.3.2.6). Catalysed by 4-oxalocrotonate tautomerase: Q0Z83_045710.
  2-Hydroxy-2,4-pentadienoate => 4-Hydroxy-2-oxopentanoate. 2-Hydroxy-2,4-pentadienoate + H2O <=> 4-Hydroxy-2-oxopentanoate (R02601, EC 4.2.1.80). Catalysed by 2-keto-4-pentenoate hydratase: Q0Z83_065650.
  4-Hydroxy-2-oxopentanoate => Pyruvate + Acetaldehyde. Acetaldehyde + Pyruvate <=> 4-Hydroxy-2-oxopentanoate (R00750, EC 4.1.3.39). Catalysed by 4-hydroxy 2-oxovalerate aldolase: dmpG (Q0Z83_065630).
  Acetaldehyde => Acetyl-CoA. Acetaldehyde + CoA + NAD+ <=> Acetyl-CoA + NADH + H+ (R00228, EC 1.2.1.10). Catalysed by acetaldehyde dehydrogenase / alcohol dehydrogenase: adhE (Q0Z83_080730); acetaldehyde dehydrogenase: Q0Z83_065640.
  2-Hydroxy-5-methyl-cis,cis-muconic semialdehyde => 2-Hydroxy-5-methyl-cis,cis-muconate. 2-Hydroxy-5-methyl-cis,cis-muconic semialdehyde + NAD+ + H2O <=> 2-Hydroxy-5-methyl-cis,cis-muconate + NADH + H+ (R05353, EC 1.2.1.85). Catalysed by aminomuconate-semialdehyde/2-hydroxymuconate-6-semialdehyde dehydrogenase: Q0Z83_068140.
  2-Hydroxy-5-methyl-cis,cis-muconate <=> 2-Oxo-5-methyl-cis-muconate (R05389, EC 5.3.2.6). Catalysed by 4-oxalocrotonate tautomerase: Q0Z83_045710.
  trans-Cinnamate => cis-3-(3-Carboxyethenyl)-3,5-cyclohexadiene-1,2-diol. trans-Cinnamate + Oxygen + NADH + H+ <=> cis-3-(3-Carboxyethenyl)-3,5-cyclohexadiene-1,2-diol + NAD+ (R06783, EC 1.14.12.19). Catalysed by 3-phenylpropionate/trans-cinnamate dioxygenase ferredoxin reductase component: Q0Z83_061220; 3-phenylpropionate/trans-cinnamate dioxygenase ferredoxin component: Q0Z83_061230, Q0Z83_070750.
  2-Oxo-2,3-dihydrofuran-5-acetate => 3-Oxoadipate. 2-Oxo-2,3-dihydrofuran-5-acetate + H2O <=> 3-Oxoadipate (R02991, EC 3.1.1.24). Catalysed by 3-oxoadipate enol-lactonase: pcaD_2 (Q0Z83_093230); 3-oxoadipate enol-lactonase / 4-carboxymuconolactone decarboxylase: pcaD_1 (Q0Z83_059630).
  3,4-Dihydroxybenzoate => 3-Carboxy-cis,cis-muconate. 3,4-Dihydroxybenzoate + Oxygen <=> 3-Carboxy-cis,cis-muconate (R01631, EC 1.13.11.3). Catalysed by protocatechuate 3,4-dioxygenase, alpha subunit: pcaG (Q0Z83_059650); protocatechuate 3,4-dioxygenase, beta subunit: pcaH (Q0Z83_059660).
  3-Carboxy-cis,cis-muconate => 2-Carboxy-2,5-dihydro-5-oxofuran-2-acetate. 2-Carboxy-2,5-dihydro-5-oxofuran-2-acetate <=> 3-Carboxy-cis,cis-muconate (R03307, EC 5.5.1.2). Catalysed by 3-carboxy-cis,cis-muconate cycloisomerase: pcaB (Q0Z83_059640).
  2-Carboxy-2,5-dihydro-5-oxofuran-2-acetate => 2-Oxo-2,3-dihydrofuran-5-acetate. 2-Carboxy-2,5-dihydro-5-oxofuran-2-acetate <=> 2-Oxo-2,3-dihydrofuran-5-acetate + CO2 (R03470, EC 4.1.1.44). Catalysed by 4-carboxymuconolactone decarboxylase: Q0Z83_006220, Q0Z83_013010, Q0Z83_019360; 3-oxoadipate enol-lactonase / 4-carboxymuconolactone decarboxylase: pcaD_1.
  4-Hydroxybenzoate => 3,4-Dihydroxybenzoate. 4-Hydroxybenzoate + Oxygen + NADPH + H+ <=> 3,4-Dihydroxybenzoate + NADP+ + H2O (R01298, EC 1.14.13.2). Catalysed by p-hydroxybenzoate 3-monooxygenase: Q0Z83_059680, Q0Z83_060990.
  3-Hydroxybenzaldehyde => 3-Hydroxybenzoate. 3-Hydroxybenzaldehyde + NAD+ + H2O <=> 3-Hydroxybenzoate + NADH + H+ (R07667, EC 1.2.1.28). Catalysed by benzaldehyde dehydrogenase (NAD): Q0Z83_035600.
  Phenol => 4-Hydroxybenzoate. 4-Hydroxybenzoate <=> Phenol + CO2 (R01238, EC 4.1.1.61). Catalysed by flavin prenyltransferase: Q0Z83_085980.
  Adipate semialdehyde => Adipate. Adipate semialdehyde + NADP+ + H2O <=> Adipate + NADPH + H+ (R05099, EC 1.2.1.4). Catalysed by NADP-dependent aldehyde dehydrogenase: Q0Z83_067080.
  3,4-Dihydroxy-9,10-secoandrosta-1,3,5(10)-triene-9,17-dione => 3-Hydroxy-5,9,17-trioxo-4,5:9,10-disecoandrosta-1(10),2-dien-4-oate. 3,4-Dihydroxy-9,10-secoandrosta-1,3,5(10)-triene-9,17-dione + Oxygen <=> 3-Hydroxy-5,9,17-trioxo-4,5:9,10-disecoandrosta-1(10),2-dien-4-oate (R04597, EC 1.13.11.25). Catalysed by 3,4-dihydroxy-9,10-secoandrosta-1,3,5(10)-triene-9,17-dione 4,5-dioxygenase: Q0Z83_065570.
  3-Hydroxy-5,9,17-trioxo-4,5:9,10-disecoandrosta-1(10),2-dien-4-oate => 3-[(3aS,4S,7aS)-7a-Methyl-1,5-dioxo-octahydro-1H-inden-4-yl]propanoate. 3-Hydroxy-5,9,17-trioxo-4,5:9,10-disecoandrosta-1(10),2-dien-4-oate + H2O <=> 3-[(3aS,4S,7aS)-7a-Methyl-1,5-dioxo-octahydro-1H-inden-4-yl]propanoate + (2Z,4Z)-2-Hydroxyhexa-2,4-dienoate (R09883, EC 3.7.1.17). Catalysed by 4,5:9,10-diseco-3-hydroxy-5,9,17-trioxoandrosta-1(10),2-diene-4-oate hydrolase: Q0Z83_065580.
  2,4-Dichlorophenol => 3,5-Dichlorocatechol. 2,4-Dichlorophenol + Oxygen + NADPH + H+ <=> 3,5-Dichlorocatechol + NADP+ + H2O (R03997, EC 1.14.13.20). Catalysed by 2,4-dichlorophenol 6-monooxygenase: Q0Z83_037310.
  2-Chloromaleylacetate => 2-Maleylacetate. 2-Chloromaleylacetate + NADH <=> 2-Maleylacetate + NAD+ + Cl- (R05355, EC 1.3.1.32). Catalysed by maleylacetate reductase: Q0Z83_037300.
  4-Chlorophenol => 4-Chlorocatechol. 4-Chlorophenol + Oxygen + NADPH + H+ <=> 4-Chlorocatechol + NADP+ + H2O (R05441, EC 1.14.13.20). Catalysed by 2,4-dichlorophenol 6-monooxygenase: Q0Z83_037310.
  Phenylpropanoate => cis-3-(Carboxy-ethyl)-3,5-cyclo-hexadiene-1,2-diol. Phenylpropanoate + Oxygen + NADH + H+ <=> cis-3-(Carboxy-ethyl)-3,5-cyclo-hexadiene-1,2-diol + NAD+ (R06782, EC 1.14.12.19). Catalysed by 3-phenylpropionate/trans-cinnamate dioxygenase ferredoxin reductase component: Q0Z83_061220; 3-phenylpropionate/trans-cinnamate dioxygenase ferredoxin component: Q0Z83_061230, Q0Z83_070750.
  1-Hydroxymethylnaphthalene => 1-Naphthaldehyde. 1-Hydroxymethylnaphthalene + NAD+ <=> 1-Naphthaldehyde + NADH + H+ (R06917, EC 1.1.1.1). Catalysed by S-(hydroxymethyl)glutathione dehydrogenase / alcohol dehydrogenase: Q0Z83_064930, Q0Z83_095940; acetaldehyde dehydrogenase / alcohol dehydrogenase: adhE; alcohol dehydrogenase, propanol-preferring: adhP (Q0Z83_041470), Q0Z83_065150.
  (2-Naphthyl)methanol => 2-Naphthaldehyde. (2-Naphthyl)methanol + NAD+ <=> 2-Naphthaldehyde + NADH + H+ (R06927, EC 1.1.1.1). Catalysed by S-(hydroxymethyl)glutathione dehydrogenase / alcohol dehydrogenase: Q0Z83_064930, Q0Z83_095940; acetaldehyde dehydrogenase / alcohol dehydrogenase: adhE; alcohol dehydrogenase, propanol-preferring: adhP, Q0Z83_065150.
  2-Bromomaleylacetate => 2-Maleylacetate. 2-Bromomaleylacetate + NADH + H+ <=> 2-Maleylacetate + NAD+ + Bromide (R07781, EC 1.3.1.32). Catalysed by maleylacetate reductase: Q0Z83_037300.

This pathway is Degradation of aromatic compounds - Actinoplanes sichuanensis.
KEGG pathway asic01220
Class: Pathway map

Microorganisms are known to be capable of degrading diverse chemical substances including man-made chemicals in the environment that are mostly aromatic compounds. This diagram illustrates combination patterns of reaction modules for biodegradation of aromatic compounds, consisting of three main types of ring dihydroxylation modules, followed by meta- or ortho-cleavage modules, together with an optional preprocessing module for converting methyl group to carboxyl group on the aromatic ring.
